A KEGG organism pathway
Organism: Bacillus velezensis CAU B946 (Prokaryotes > Bacteria > Bacilli > Bacillus)
Projected from a reference pathway through KEGG orthologs, so not all of it need apply to this organism.

Genes:
  secDF (BACAU_2491): Protein-export membrane protein secD [K12257]
  secE (BACAU_0100): putative preprotein translocase subunit secE [K03073]
  secG (BACAU_3118): putative protein-export membrane protein secG [K03075]
  secY (BACAU_0136): Preprotein translocase subunit SecY [K03076]
  yajC (BACAU_2496): UPF0092 membrane protein [K03210]
  yqjG (BACAU_2233): Membrane protein oxaA 2 [K03217]
  spoIIIJ (BACAU_3822): SpoIIIJ,inner membrane protein oxaA [K03217]
  secA (BACAU_3275): Protein translocase subunit SecA [K03070; EC 7.4.2.8]
  ftsY (BACAU_1549): Signal recognition particle 54 kDa protein 2 SRP54 [K03110]
  ffh (BACAU_1552): Signal recognition 54 kDa protein SRP54 [K03106; EC 3.6.5.4]
  tatA1 (BACAU_0235): tatB-like Sec-independent protein translocase protein [K03116]
  tatA3 (BACAU_0554): Sec-independent protein translocase protein [K03116]
  tatC1 (BACAU_0236): Sec-independent protein translocase protein tatC [K03118]
  tatC3 (BACAU_0555): hypothetical protein [K03118]

This pathway is Bacterial secretion system - Bacillus velezensis CAU B946.
KEGG pathway baq03070
Class: Environmental Information Processing > Membrane transport

Gram-negative bacteria secrete a wide range of proteins whose functions include biogenesis of organelles, such as pilli and flagella, nutrient acquisition, virulence, and efflux of drugs and other toxins. Six distinct secretion systems have been shown to mediate protein export through the inner and outer membranes of Gram-negative bacteria. These pathways are highly conserved throughout the Gram-negative bacterial species. In Gram-positive bacteria, secreted proteins are commonly translocated across the single membrane by the Sec pathway or the two-arginine (Tat) pathway.
